Squalene and cholesterol synthesis in Escherichia coli KTE49
Subsystem of AGORA2 Escherichia coli KTE49, a genome-scale metabolic model of Escherichia coli KTE49, version 2.01. It holds 4 reactions and 8 genes.

- (R)-5-Diphosphomevalonate + ATP -> ADP + CO2 + Isopentenyl diphosphate + phosphate in the cytosol. Diphosphomevalonate Decarboxylase, Cytosol, encoded by WP_000137653.1.
- Isopentenyl diphosphate <-> Dimethylallyl diphosphate in the cytosol. Isopentenyl-Diphosphate D-Isomerase (EC 5.3.3.2), encoded by WP_001192798.1 or A1S7_RS06235.
- Farnesyl diphosphate <-> alpha-Farnesene + Diphosphate in the cytosol. (2E,6E)-farnesyl-diphosphate diphosphate-lyase(alpha-farnesene-forming), encoded by WP_001296258.1 or A1S7_RS08750.
- ATP + (R)-mevalonate -> (R)-5-phosphonatomevalonate(3-) + ADP + H+ in the cytosol. Mevalonate Kinase (ATP) Cytosol, encoded by WP_000559088.1 or A1S7_RS06905 or WP_001219313.1.

Genes: WP_000137653.1, WP_001296258.1, A1S7_RS08750, WP_001192798.1, A1S7_RS06235, WP_000559088.1, A1S7_RS06905, WP_001219313.1